One subsystem of AGORA2 Bifidobacterium breve UCC2003 NCIMB8807, a genome-scale metabolic model of Bifidobacterium breve UCC2003 NCIMB8807, version 2.01: 18 reactions and 2 genes.

1. Hydrolysis of L-alanyl-L-aspartate, EC 3.4.11.23
   L-alanyl-L-aspartate + H2O ⇌ L-alanine + L-aspartate  (cytosol)
   Genes: 326426.7.peg.568 or 326426.7.peg.1586
   MetaNetX MNXR63966

2. Hydrolysis of L-alanyl-L-glutamine, EC 3.4.11.23
   L-alanyl-L-glutamine + H2O ⇌ L-alanine + L-glutamine  (cytosol)
   Genes: 326426.7.peg.568 or 326426.7.peg.1586
   MetaNetX MNXR63967

3. Hydrolysis of L-alanyl-L-glutamate, EC 3.4.11.23
   L-alanyl-L-glutamate + H2O ⇌ L-alanine + L-glutamate  (cytosol)
   Genes: 326426.7.peg.568 or 326426.7.peg.1586
   MetaNetX MNXR46338

4. Hydrolysis of L-alanylglycine, EC 3.4.11.23
   L-alanylglycine + H2O ⇌ L-alanine + Glycine  (cytosol)
   Genes: 326426.7.peg.568 or 326426.7.peg.1586
   MetaNetX MNXR63968

5. Hydrolysis of L-alanyl-L-histidine, EC 3.4.11.23
   L-alanyl-L-histidine + H2O ⇌ L-alanine + L-histidine  (cytosol)
   Genes: 326426.7.peg.568 or 326426.7.peg.1586
   MetaNetX MNXR63969

6. Hydrolysis of L-alanyl-L-leucine, EC 3.4.11.23
   L-alanyl-L-leucine + H2O ⇌ L-alanine + L-leucine  (cytosol)
   Genes: 326426.7.peg.568 or 326426.7.peg.1586
   MetaNetX MNXR14387

7. Hydrolysis of L-alanyl-L-threonine, EC 3.4.11.23
   L-alanyl-L-threonine + H2O ⇌ L-alanine + L-threonine  (cytosol)
   Genes: 326426.7.peg.568 or 326426.7.peg.1586
   MetaNetX MNXR80879

8. Hydrolysis of L-methionyl-L-alanine, EC 3.4.11.23
   H2O + L-methionyl-L-alanine ⇌ L-alanine + L-methionine  (cytosol)
   Genes: 326426.7.peg.1586 or 326426.7.peg.568
   MetaNetX MNXR80876

9. Hydrolysis of Glycyl-L-methionine, EC 3.4.11.23
   Glycyl-L-methionine + H2O ⇌ Glycine + L-methionine  (cytosol)
   Genes: 326426.7.peg.568 or 326426.7.peg.1586
   MetaNetX MNXR63965

10. Hydrolysis of Glycyl-L-asparagine, EC 3.4.11.23
   Glycyl-L-asparagine + H2O ⇌ L-asparagine + Glycine  (cytosol)
   Genes: 326426.7.peg.568 or 326426.7.peg.1586
   MetaNetX MNXR63971

11. Hydrolysis of Glycyl-L-aspartate, EC 3.4.11.23
   Glycyl-L-aspartate + H2O ⇌ L-aspartate + Glycine  (cytosol)
   Genes: 326426.7.peg.568 or 326426.7.peg.1586
   MetaNetX MNXR63975

12. Hydrolysis of Glycyl-L-glutamine, EC 3.4.11.23
   Glycyl-L-glutamine + H2O ⇌ L-glutamine + Glycine  (cytosol)
   Genes: 326426.7.peg.568 or 326426.7.peg.1586
   MetaNetX MNXR63972

13. Hydrolysis of Glycyl-L-glutamate, EC 3.4.11.23
   Glycyl-L-glutamate + H2O ⇌ L-glutamate + Glycine  (cytosol)
   Genes: 326426.7.peg.568 or 326426.7.peg.1586
   MetaNetX MNXR63973

14. Hydrolysis of Glycylleucine, EC 3.4.11.2
   Glycylleucine + H2O ⇌ Glycine + L-leucine  (cytosol)
   Genes: 326426.7.peg.568 or 326426.7.peg.1586
   MetaNetX MNXR100349

15. Hydrolysis of Glycylphenylalanine, EC 3.4.11.2
   Glycylphenylalanine + H2O ⇌ Glycine + L-phenylalanine  (cytosol)
   Genes: 326426.7.peg.568 or 326426.7.peg.1586
   MetaNetX MNXR100357

16. Hydrolysis of Prolylglycine, EC 3.4.13.18
   Glycylproline + H2O ⇌ Glycine + L-proline  (cytosol)
   Genes: 326426.7.peg.568 or 326426.7.peg.1586
   MetaNetX MNXR100360

17. Hydrolysis of Glycyl-L-tyrosine, EC 3.4.11.23
   Glycyl-L-tyrosine + H2O ⇌ Glycine + L-tyrosine  (cytosol)
   Genes: 326426.7.peg.568 or 326426.7.peg.1586
   MetaNetX MNXR29607

18. Gly-Cys aminopeptidase
   Gly-Cys + H2O → L-cysteine + Glycine  (cytosol)
   Genes: 326426.7.peg.568 or 326426.7.peg.1586
   MetaNetX MNXR29604

Subsystem: Peptide metabolism